Cardiolipin Biosynthesis CL(8:0/10:0/i-14:0/i-22:0) (SMP0306643)

Organism: Mus musculus
Category: Metabolite Pathway / Metabolic

Summary
Cardiolipin (CL) is an important component of the inner mitochondrial membrane where it constitutes about 20% of the total lipid composition. It is essential for the optimal function of numerous enzymes that are involved in mitochondrial energy metabolism (Wikipedia). Cardiolipin biosynthesis occurs mainly in the mitochondria, but there also exists an alternative synthesis route for CDP-diacylglycerol that takes place in the endoplasmic reticulum. This second route may supplement this pathway. All membrane-localized enzymes are coloured dark green in the image. First, dihydroxyacetone phosphate (or glycerone phosphate) from glycolysis is used by the cytosolic enzyme glycerol-3-phosphate dehydrogenase [NAD(+)] to synthesize sn-glycerol 3-phosphate. Second, the mitochondrial outer membrane enzyme glycerol-3-phosphate acyltransferase esterifies an acyl-group to the sn-1 position of sn-glycerol 3-phosphate to form 1-acyl-sn-glycerol 3-phosphate (lysophosphatidic acid or LPA). Third, the enzyme 1-acyl-sn-glycerol-3-phosphate acyltransferase converts LPA into phosphatidic acid (PA or 1,2-diacyl-sn-glycerol 3-phosphate) by esterifying an acyl-group to the sn-2 position of the glycerol backbone. PA is then transferred to the inner mitochondrial membrane to continue cardiolipin synthesis. Fourth, magnesium-dependent phosphatidate cytidylyltransferase catalyzes the conversion of PA into CDP-diacylglycerol. Fifth, CDP-diacylglycerol--glycerol-3-phosphate 3-phosphatidyltransferase synthesizes phosphatidylglycerophosphate (PGP). Sixth, phosphatidylglycerophosphatase and protein-tyrosine phosphatase dephosphorylates PGP to form phosphatidylglycerol (PG). Last, cardiolipin synthase catalyzes the synthesis of cardiolipin by transferring a phosphatidyl group from a second CDP-diacylglycerol to PG. It requires a divalent metal cation cofactor.

References
PMID 3027100, PMID 3755721, PMID 3015943, PMID 1721057, PMID 16682971, PMID 16141072